# Cardiolipin Biosynthesis CL(15:0/i-16:0/i-19:0/24:0) (SMP0663638)

Organism: Rattus norvegicus
Category: Metabolite Pathway / Metabolic
Propagated by homology from SMP0223125

## Description
Cardiolipin (CL) is an important component of the inner mitochondrial membrane where it constitutes about 20% of the total lipid composition. It is essential for the optimal function of numerous enzymes that are involved in mitochondrial energy metabolism (Wikipedia). Cardiolipin biosynthesis occurs mainly in the mitochondria, but there also exists an alternative synthesis route for CDP-diacylglycerol that takes place in the endoplasmic reticulum. This second route may supplement this pathway. All membrane-localized enzymes are coloured dark green in the image. First, dihydroxyacetone phosphate (or glycerone phosphate) from glycolysis is used by the cytosolic enzyme glycerol-3-phosphate dehydrogenase [NAD(+)] to synthesize sn-glycerol 3-phosphate. Second, the mitochondrial outer membrane enzyme glycerol-3-phosphate acyltransferase esterifies an acyl-group to the sn-1 position of sn-glycerol 3-phosphate to form 1-acyl-sn-glycerol 3-phosphate (lysophosphatidic acid or LPA). Third, the enzyme 1-acyl-sn-glycerol-3-phosphate acyltransferase converts LPA into phosphatidic acid (PA or 1,2-diacyl-sn-glycerol 3-phosphate) by esterifying an acyl-group to the sn-2 position of the glycerol backbone. PA is then transferred to the inner mitochondrial membrane to continue cardiolipin synthesis. Fourth, magnesium-dependent phosphatidate cytidylyltransferase catalyzes the conversion of PA into CDP-diacylglycerol. Fifth, CDP-diacylglycerol--glycerol-3-phosphate 3-phosphatidyltransferase synthesizes phosphatidylglycerophosphate (PGP). Sixth, phosphatidylglycerophosphatase and protein-tyrosine phosphatase dephosphorylates PGP to form phosphatidylglycerol (PG). Last, cardiolipin synthase catalyzes the synthesis of cardiolipin by transferring a phosphatidyl group from a second CDP-diacylglycerol to PG. It requires a divalent metal cation cofactor.

## References
PMID 15057822, PMID 22673903, PMID 15489334, PMID 15632090